One subsystem of KBase model GCF_000317495.1, a genome-scale metabolic model of Crinalium epipsammum PCC 9333: 7 reactions and 4 genes.
The model file names no subsystems; reactions are grouped by the subsystem or pathway that their identifiers have in BiGG, VMH, KEGG or MetaCyc, so a group may be only a fragment of its pathway.

1. Undecaprenyl-diphosphate phosphohydrolase, EC 3.6.1.27
   H2O + Bactoprenyl diphosphate => Phosphate + 2 H+ + Undecaprenylphosphate  (cytosol)
   Genes: CRI9333_RS01290
   KEGG R05627

2. UDPMurAc(oyl-L-Ala-D-gamma-Glu-L-Lys-D-Ala-D-Ala):undecaprenyl-phosphate phospho-N-acetylmuramoyl-pentapeptide-transferase, EC 2.7.8.13
   Undecaprenylphosphate + UDPMurAc(oyl-L-Ala-D-gamma-Glu-L-Lys-D-Ala-D-Ala) <=> UMP + MurAc(oyl-L-Ala-D-gamma-Glu-L-Lys-D-Ala-D-Ala)-diphospho- undecaprenol  (cytosol)
   Genes: CRI9333_RS06335
   KEGG R05629

3. UDP-N-acetylmuramoyl-L-alanyl-gamma-D-glutamyl-meso-2,6-diaminopimeloyl-D-alanyl-D-alanine:undecaprenyl-phosphate phospho-N-acetylmuramoyl-pentapeptide-transferase, EC 2.7.8.13
   Undecaprenylphosphate + UDP-N-acetylmuramoyl-L-alanyl-D-glutamyl-6-carboxy-L-lysyl-D-alanyl- D-alanine <=> UMP + Undecaprenyl-diphospho-N-acetylmuramoyl-L-alanyl-D-glutamyl-meso-2-6-diaminopimeloyl-D-alanyl-D-alanine  (cytosol)
   Genes: CRI9333_RS06335
   KEGG R05630

4. UDP-N-acetyl-D-glucosamine:undecaprenyl-diphospho-N-acetylmuramoyl-L-alanyl-gamma-D-glutamyl-meso-2,6-diaminopimeloyl-D-alanyl-D-alanine 4-beta-N-acetylglucosaminlytransferase, EC 2.4.1.227
   UDP-N-acetylglucosamine + Undecaprenyl-diphospho-N-acetylmuramoyl-L-alanyl-D-glutamyl-meso-2-6-diaminopimeloyl-D-alanyl-D-alanine <=> UDP + Undecaprenyl-diphospho-N-acetylmuramoyl--N-acetylglucosamine-L-ala-D-glu-meso-2-6-diaminopimeloyl-D-ala-D-ala  (cytosol)
   Genes: CRI9333_RS10960
   KEGG R05032

5. Undecaprenyl-diphospho-N-acetylmuramoyl-(N-acetylglucosamine)-, EC 6.3.1.2
   ATP + NH3 + Undecaprenyl-diphospho-N-acetylmuramoyl--N-acetylglucosamine-L-ala-D-glu-meso-2-6-diaminopimeloyl-D-ala-D-ala => ADP + Phosphate + H+ + Undecaprenyl-diphospho-N-acetylmuramoyl-(N-acetylglucosamine)-L-alanyl-D-glutaminyl-meso-2,6-diaminopimeloyl-D-alanyl-D-alanine  (cytosol)
   Genes: CRI9333_RS21565

6. UDP-N-acetyl-D-glucosamine:N-acetyl-alpha-D-muramyl(oyl-L-Ala-gamma-D-Glu-L-Lys-D-Ala-D-Ala)-diphosphoundecaprenol 4-beta-N-acetylglucosaminlytransferase, EC 2.4.1.227
   UDP-N-acetylglucosamine + MurAc(oyl-L-Ala-D-gamma-Glu-L-Lys-D-Ala-D-Ala)-diphospho- undecaprenol <=> UDP + Undecaprenyl-diphospho-N-acetylmuramoyl-(N-acetylglucosamine)-L-alanyl-gamma-D-glutamyl-L-lysyl-D-alanyl-D-alanine  (cytosol)
   Genes: CRI9333_RS10960
   KEGG R05662

7. Undecaprenyl-diphospho-N-acetylmuramoyl-(N-acetylglucosamine)-L-alanyl-gamma-D-glutamyl-L-lysyl-D-alanyl-D-alanine:ammonia ligase (ADP-forming), EC 6.3.5.-
   ATP + NH3 + Undecaprenyl-diphospho-N-acetylmuramoyl-(N-acetylglucosamine)-L-alanyl-gamma-D-glutamyl-L-lysyl-D-alanyl-D-alanine => ADP + Phosphate + H+ + Undecaprenyl-diphospho-N-acetylmuramoyl-(N-acetylglucosamine)-L-alanyl-D-isoglutaminyl-L-lysyl-D-alanyl-D-alanine  (cytosol)
   Genes: CRI9333_RS21565
   KEGG R05030

Genes: CRI9333_RS10960, CRI9333_RS06335, CRI9333_RS21565, CRI9333_RS01290

Subsystem: Peptidoglycan biosynthesis